MetaCyc:flavin biosynthesis I (bacteria and plants) in an organism or community that the file does not name
Subsystem of Model Exported from COBRA Toolbox (emilpaulitz/PCM), a genome-scale metabolic model of an organism or community that the file does not name. It holds 5 reactions and 4 genes.

1. GTP 7,8-8,9-dihydrolase (diphosphate-forming), EC 3.5.4.25
   4 H2O, water + Guanosine triphosphate <=> 2 Orthophosphate + Formate + H+, proton + 2,5-Diamino-6-(5-phospho-D-ribosylamino)pyrimidin-4(3H)-one  (chloroplast)
   Genes: ATYo_0_5G62810
   Rhea 23704, 23705; KEGG R00425; MetaNetX MNXR198475

2. 5-amino-6-(5-phospho-D-ribitylamino)uracil phosphohydrolase, EC 3.1.3.104
   H2O, water + 5-Amino-6-(5'-phospho-D-ribitylamino)uracil <=> Orthophosphate + 2 H+, proton + 5-Amino-6-(1-D-ribitylamino)uracil  (chloroplast)
   Genes: ATYo_0_4G18750
   Rhea 25197, 25198; KEGG R07280; MetaNetX MNXR198898

3. diaminohydroxyphosphoribosylaminopyrimidine deaminase; 3.5.4.26
   H2O, water + H+, proton + 2,5-Diamino-6-(5-phospho-D-ribosylamino)pyrimidin-4(3H)-one => Ammonia + 5-Amino-6-(5'-phosphoribosylamino)uracil  (chloroplast)
   Genes: ATYo_0_4G28230
   Rhea 21868, 21869; KEGG R03459; MetaNetX MNXR198551

4. aminodioxyphosphoribosylaminopyrimidine reductase; 1.1.1.193
   NADPH + H+, proton + 5-Amino-6-(5'-phosphoribosylamino)uracil => NADP+ + 5-Amino-6-(5'-phospho-D-ribitylamino)uracil  (chloroplast)
   Genes: ATYo_0_4G28230
   Rhea 17845, 17846; KEGG R03458; MetaNetX MNXR198874

5. riboflavin synthase; 2.5.1.9
   2 6,7-Dimethyl-8-(D-ribityl)lumazine => 5-Amino-6-(1-D-ribitylamino)uracil + Riboflavin  (chloroplast)
   Genes: ATYo_0_2G20330
   Rhea 20772, 20773; KEGG R00066; MetaNetX MNXR198700